# Glyoxylate and dicarboxylate metabolism - Helicobacter cinaedi CCUG 18818 = ATCC BAA-847
KEGG pathway hcb00630
Organism: Helicobacter cinaedi CCUG 18818 = ATCC BAA-847 (Prokaryotes > Bacteria > Campylobacterota > Helicobacter)
Projected from a reference pathway through KEGG orthologs, so not all of it need apply to this organism.
Class: Metabolism > Carbohydrate metabolism

[Glyoxylate cycle (module M00012, partly present)]
1) Acetyl-CoA + Oxaloacetate <=> Citrate. Citrate + CoA <=> Acetyl-CoA + H2O + Oxaloacetate (R00351, EC 2.3.3.1, 2.3.3.5). Catalysed by citrate synthase: gltA (HCBAA847_0483); 2-methylcitrate synthase: HCBAA847_1785.
2) Citrate <=> cis-Aconitate. Citrate <=> cis-Aconitate + H2O (R01325, EC 4.2.1.3). Catalysed by aconitate hydratase 2 / 2-methylisocitrate dehydratase: HCBAA847_1087.
3) cis-Aconitate <=> Isocitrate. Isocitrate <=> cis-Aconitate + H2O (R01900, EC 4.2.1.3). Catalysed by aconitate hydratase 2 / 2-methylisocitrate dehydratase: HCBAA847_1087.
4) Isocitrate => Glyoxylate. Reaction R00479. No gene is listed for this step.
5) Acetyl-CoA + Glyoxylate => (S)-Malate. Reaction R00472 or R00473 then R10612. No gene is listed for this step.
6) (S)-Malate <=> Oxaloacetate. (S)-Malate + NAD+ <=> Oxaloacetate + NADH + H+ (R00342, EC 1.1.1.37). Catalysed by malate dehydrogenase: mdh (HCBAA847_1811).

[Further reactions]
2-Phosphoglycolate => Glycolate. 2-Phosphoglycolate + H2O <=> Glycolate + Orthophosphate (R01334, EC 3.1.3.18). Catalysed by phosphoglycolate phosphatase: HCBAA847_1271.
Glycolate + Oxygen <=> Glyoxylate + Hydrogen peroxide (R00475, EC 1.1.3.15). Catalysed by glycolate dehydrogenase FAD-linked subunit: glcD (HCBAA847_1972); glycolate dehydrogenase iron-sulfur subunit: HCBAA847_0152.
Hydrogen peroxide => Oxygen. 2 Hydrogen peroxide <=> Oxygen + 2 H2O (R00009, EC 1.11.1.6). Catalysed by catalase: katA (HCBAA847_0215), HCBAA847_0874.
Glycine => L-Serine. 5,10-Methylenetetrahydrofolate + Glycine + H2O <=> Tetrahydrofolate + L-Serine (R00945, EC 2.1.2.1). Catalysed by glycine hydroxymethyltransferase: glyA (HCBAA847_1121).
Formate <=> CO2. Formate + NAD+ <=> H+ + CO2 + NADH (R00519, EC 1.17.1.9). Catalysed by formate dehydrogenase major subunit: HCBAA847_0624; formate dehydrogenase iron-sulfur subunit: fdhB (HCBAA847_0625); formate dehydrogenase subunit gamma: fdhC (HCBAA847_0626), HCBAA847_2286.
Glycolate => Glyoxylate. Glycolate + Acceptor <=> Glyoxylate + Reduced acceptor (R00476, EC 1.1.99.14). Catalysed by glycolate dehydrogenase FAD-linked subunit: glcD; glycolate dehydrogenase iron-sulfur subunit: HCBAA847_0152.
L-Glutamate => L-Glutamine. ATP + L-Glutamate + Ammonia <=> ADP + Orthophosphate + L-Glutamine (R00253, EC 6.3.1.2). Catalysed by glutamine synthetase: glnA (HCBAA847_0399).
N-Formylderivatives => Formate. 10-Formyltetrahydrofolate + H2O <=> Formate + Tetrahydrofolate (R00944, EC 3.5.1.10). Catalysed by formyltetrahydrofolate deformylase: purU (HCBAA847_0890).

[Compounds on the reference map, across all species]
Oxygen; CO2; Ammonia; Pyruvate; Acetyl-CoA; L-Glutamate; 2-Oxoglutarate; Hydrogen peroxide; Acetate; Oxaloacetate; Glycine; Succinate; Glyoxylate; Formate; L-Glutamine; L-Serine; Succinyl-CoA; Propanoyl-CoA; Glycerone phosphate; Butanoyl-CoA; (S)-Malate; Citrate; Glycolate; Hydroxypyruvate; 3-Phospho-D-glycerate; Oxalate; D-Glycerate; Glycolaldehyde; Isocitrate; Oxalyl-CoA; Acetoacetyl-CoA; cis-Aconitate; meso-Tartaric acid; 2-Phospho-D-glycerate; (S)-Methylmalonyl-CoA; Formyl-CoA; Crotonoyl-CoA; Pentanoyl-CoA; (R,R)-Tartaric acid; Dihydroxyfumarate; 2-Phosphoglycolate; 4-Hydroxy-2-oxoglutarate; 2-Hydroxy-3-oxopropanoate; D-Ribulose 1,5-bisphosphate; (R)-Methylmalonyl-CoA; Ethylene glycol; Mesaconate; 3-Ethylmalate; 3-Oxalomalate; 3-Propylmalate; Formyl phosphate; 2-Hydroxy-3-oxoadipate; 2-Hydroxy-3-oxosuccinate; trans-2,3-Epoxysuccinate; (R)-3-Hydroxybutanoyl-CoA; L-threo-3-Methylaspartate; L-Malyl-CoA; L-erythro-3-Methylmalyl-CoA; 2-Methylfumaryl-CoA; N-Formylderivatives; (2S)-Ethylmalonyl-CoA; (2S)-Methylsuccinyl-CoA; (2R)-Ethylmalonyl-CoA; D-Ribulose 1-phosphate

[Related pathways]
Glycolysis / Gluconeogenesis; Citrate cycle (TCA cycle); Pentose phosphate pathway; Fatty acid degradation; Purine metabolism; Alanine, aspartate and glutamate metabolism; Glycine, serine and threonine metabolism; Pyruvate metabolism; Carbon fixation by Calvin cycle; Vitamin B6 metabolism; Nitrogen metabolism
